2-Oxocarboxylic acid metabolism - Thermococcus paralvinellae
KEGG pathway ths01210
Organism: Thermococcus paralvinellae (Prokaryotes > Archaea > Methanobacteriota > Thermococcus)
The steps and any description are KEGG's general ones. This genome's genes are matched to them by orthology.
Class: Pathway map

2-Oxocarboxylic acids, also called 2-oxo acids and alpha-keto acids, are the most elementary set of metabolites that includes pyruvate (2-oxopropanoate), 2-oxobutanoate, oxaloacetate (2-oxosuccinate) and 2-oxoglutarate. This diagram illustrates the architecture of chain extension and modification reaction modules for 2-oxocarboxylic acids. The chain extension module RM001 is a tricarboxylic pathway where acetyl-CoA derived carbon is used to extend the chain length by one. The chain modification modules RM002 (including RM032) and RM033, together with a reductive amination step (RC00006 or RC00036), generate basic and branched-chain amino acids, respectively. The modification module RM030 is used in the biosynthesis of glucosinolates, a class of plant secondary metabolites, for conversion to oxime followed by addition of thio-glucose moiety. Furthermore, the chain extension from 2-oxoadipate to 2-oxosuberate is followed by coenzyme B biosynthesis in methonogenic archaea.

Lysine biosynthesis, mediated by LysW, 2-aminoadipate => lysine (module M00031, partly present)
Step 1: L-2-Aminoadipate => LysW-gamma-L-alpha-aminoadipate. Reaction R09775. No gene is listed for this step.
Step 2: LysW-gamma-L-alpha-aminoadipate => LysW-gamma-L-alpha-aminoadipyl 6-phosphate. LysW-gamma-L-alpha-aminoadipate + ATP <=> LysW-gamma-L-alpha-aminoadipyl 6-phosphate + ADP (R09776, EC 2.7.2.17). Catalysed by [amino group carrier protein]-L-2-aminoadipate/L-glutamate 6-kinase: TES1_0509.
Step 3: LysW-gamma-L-alpha-aminoadipyl 6-phosphate => LysW-gamma-L-alpha-aminoadipate 6-semialdehyde. LysW-gamma-L-alpha-aminoadipyl 6-phosphate + NADPH + H+ <=> LysW-gamma-L-alpha-aminoadipate 6-semialdehyde + NADP+ + Orthophosphate (R09777, EC 1.2.1.103). Catalysed by [amino group carrier protein]-6-phospho-L-2-aminoadipate/5-phospho-L-glutamate reductase: TES1_0508.
Step 4: LysW-gamma-L-alpha-aminoadipate 6-semialdehyde => LysW-gamma-L-lysine. LysW-gamma-L-alpha-aminoadipate 6-semialdehyde + L-Glutamate <=> LysW-gamma-L-lysine + 2-Oxoglutarate (R09778, EC 2.6.1.118). Catalysed by [amino-group carrier protein]-gamma-(L-lysyl/L-ornithyl)-L-glutamate aminotransferase: TES1_0510.
Step 5: LysW-gamma-L-lysine => L-Lysine. LysW-gamma-L-lysine + H2O <=> L-Lysine + alpha-Aminoadipate carrier protein LysW (R09779, EC 3.5.1.130). Catalysed by [amino group carrier protein]-lysine/ornithine hydrolase: TES1_0511.

Ornithine biosynthesis, mediated by LysW, glutamate => ornithine (module M00763, partly present)
Step 1: L-Glutamate => LysW-L-glutamate. Reaction R10929. No gene is listed for this step.
Step 2: LysW-L-glutamate => LysW-L-glutamyl 5-phosphate. LysW-L-glutamate + ATP <=> LysW-L-glutamyl 5-phosphate + ADP (R10930, EC 2.7.2.19). Catalysed by [amino group carrier protein]-L-2-aminoadipate/L-glutamate 6-kinase: TES1_0509.
Step 3: LysW-L-glutamyl 5-phosphate => LysW-L-glutamate 5-semialdehyde. LysW-L-glutamyl 5-phosphate + NADPH + H+ <=> LysW-L-glutamate 5-semialdehyde + NADP+ + Orthophosphate (R10931, EC 1.2.1.106). Catalysed by [amino group carrier protein]-6-phospho-L-2-aminoadipate/5-phospho-L-glutamate reductase: TES1_0508.
Step 4: LysW-L-glutamate 5-semialdehyde => LysW-L-ornithine. LysW-L-glutamate 5-semialdehyde + L-Glutamate <=> LysW-L-ornithine + 2-Oxoglutarate (R10932, EC 2.6.1.-). Catalysed by [amino-group carrier protein]-gamma-(L-lysyl/L-ornithyl)-L-glutamate aminotransferase: TES1_0510.
Step 5: LysW-L-ornithine => L-Ornithine. LysW-L-ornithine + H2O <=> L-Ornithine + alpha-Aminoadipate carrier protein LysW (R10933, EC 3.5.1.132). Catalysed by [amino group carrier protein]-lysine/ornithine hydrolase: TES1_0511.

Further reactions
Homoisocitrate => 2-Oxoadipate. Homoisocitrate + NAD+ <=> 2-Oxoadipate + CO2 + NADH + H+ (R01934, EC 1.1.1.286). Catalysed by isocitrate--homoisocitrate dehydrogenase: TES1_0505.
N-Acetylornithine => L-Ornithine. N-Acetylornithine + H2O <=> Acetate + L-Ornithine (R00669, EC 3.5.1.16). Catalysed by acetylornithine deacetylase: TES1_0634.
(R)-2-Methylmalate => 2-Methylmaleate. (R)-2-Methylmalate <=> 2-Methylmaleate + H2O (R03896, EC 4.2.1.35). Catalysed by 3-isopropylmalate/(R)-2-methylmalate dehydratase large subunit: TES1_0503; 3-isopropylmalate/(R)-2-methylmalate dehydratase small subunit: TES1_0504.
2-Methylmaleate => D-erythro-3-Methylmalate. 2-Methylmaleate + H2O <=> D-erythro-3-Methylmalate (R03898, EC 4.2.1.35). Catalysed by 3-isopropylmalate/(R)-2-methylmalate dehydratase large subunit: TES1_0503; 3-isopropylmalate/(R)-2-methylmalate dehydratase small subunit: TES1_0504.
Isocitrate => 2-Oxoglutarate. Isocitrate + NAD+ <=> 2-Oxoglutarate + CO2 + NADH + H+ (R00709, EC 1.1.1.286). Catalysed by isocitrate--homoisocitrate dehydrogenase: TES1_0505.
alpha-Isopropylmalate => 2-Isopropylmaleate. alpha-Isopropylmalate <=> 2-Isopropylmaleate + H2O (R03968, EC 4.2.1.33). Catalysed by 3-isopropylmalate/(R)-2-methylmalate dehydratase large subunit: TES1_0503; 3-isopropylmalate/(R)-2-methylmalate dehydratase small subunit: TES1_0504.
2-Isopropylmaleate => (2R,3S)-3-Isopropylmalate. (2R,3S)-3-Isopropylmalate <=> 2-Isopropylmaleate + H2O (R04001, EC 4.2.1.33). Catalysed by 3-isopropylmalate/(R)-2-methylmalate dehydratase large subunit: TES1_0503; 3-isopropylmalate/(R)-2-methylmalate dehydratase small subunit: TES1_0504.
L-Aspartate => 4-Phospho-L-aspartate. ATP + L-Aspartate <=> ADP + 4-Phospho-L-aspartate (R00480, EC 2.7.2.4). Catalysed by aspartate kinase: TES1_0251, TES1_0479.
4-Phospho-L-aspartate => L-Aspartate 4-semialdehyde. L-Aspartate 4-semialdehyde + Orthophosphate + NADP+ <=> 4-Phospho-L-aspartate + NADPH + H+ (R02291, EC 1.2.1.11). Catalysed by aspartate-semialdehyde dehydrogenase: TES1_0476.
2-Oxoglutarate <=> L-Glutamate. L-Alanine + 2-Oxoglutarate <=> Pyruvate + L-Glutamate (R00258, EC 2.6.1.2). Catalysed by alanine-synthesizing transaminase: TES1_0354.
Links 2-Oxoglutarate + L-Phenylalanine and L-Glutamate + Phenylpyruvate. L-Phenylalanine + 2-Oxoglutarate <=> Phenylpyruvate + L-Glutamate (R00694, EC 2.6.1.1). Catalysed by aspartate aminotransferase: TES1_0491, TES1_1311.
Links 2-Oxoglutarate + L-Tyrosine and L-Glutamate + 3-(4-Hydroxyphenyl)pyruvate. L-Tyrosine + 2-Oxoglutarate <=> 3-(4-Hydroxyphenyl)pyruvate + L-Glutamate (R00734, EC 2.6.1.1). Catalysed by aspartate aminotransferase: TES1_0491, TES1_1311.
2-Oxoglutarate => Succinyl-CoA. 2 Reduced ferredoxin + Succinyl-CoA + CO2 + 2 H+ <=> 2 Oxidized ferredoxin + 2-Oxoglutarate + CoA (R01197, EC 1.2.7.11, 1.2.7.3). Catalysed by 2-oxoglutarate/2-oxoacid ferredoxin oxidoreductase subunit alpha: TES1_0420, TES1_0658, TES1_0661; 2-oxoglutarate/2-oxoacid ferredoxin oxidoreductase subunit beta: TES1_0421, TES1_0657, TES1_0660; 2-oxoglutarate ferredoxin oxidoreductase subunit delta: TES1_0662; 2-oxoglutarate ferredoxin oxidoreductase subunit gamma: TES1_0656, TES1_0659.
Homoisocitrate => Oxaloglutarate. Homoisocitrate + NAD+ <=> Oxaloglutarate + NADH + H+ (R04862, EC 1.1.1.286). Catalysed by isocitrate--homoisocitrate dehydrogenase: TES1_0505.
Oxaloglutarate => 2-Oxoadipate. Oxaloglutarate <=> 2-Oxoadipate + CO2 (R01936, EC 1.1.1.286). Catalysed by isocitrate--homoisocitrate dehydrogenase: TES1_0505.
2-Oxoadipate <=> L-2-Aminoadipate. L-2-Aminoadipate + 2-Oxoglutarate <=> 2-Oxoadipate + L-Glutamate (R01939, EC 2.6.1.39). Catalysed by 2-aminoadipate transaminase: TES1_0495, TES1_1177, TES1_1327.
Pyruvate => Acetyl-CoA. 2 Reduced ferredoxin + Acetyl-CoA + CO2 + 2 H+ <=> 2 Oxidized ferredoxin + Pyruvate + CoA (R01196, EC 1.2.7.1, 1.2.7.11). Catalysed by pyruvate ferredoxin oxidoreductase alpha subunit: TES1_1550; pyruvate ferredoxin oxidoreductase beta subunit: TES1_1549; pyruvate ferredoxin oxidoreductase delta subunit: TES1_1551; 2-oxoglutarate/2-oxoacid ferredoxin oxidoreductase subunit alpha: TES1_0420, TES1_0658, TES1_0661; 2-oxoglutarate/2-oxoacid ferredoxin oxidoreductase subunit beta: TES1_0421, TES1_0657, TES1_0660; 2-oxoisovalerate/pyruvate ferredoxin oxidoreductase gamma subunit: TES1_1555.
3-Methyl-2-oxobutanoic acid => 2-Methylpropanoyl-CoA. 3-Methyl-2-oxobutanoic acid + CoA + 2 Oxidized ferredoxin <=> 2-Methylpropanoyl-CoA + CO2 + 2 Reduced ferredoxin + H+ (R07160, EC 1.2.7.7). Catalysed by 2-oxoisovalerate ferredoxin oxidoreductase alpha subunit: TES1_1553; 2-oxoisovalerate ferredoxin oxidoreductase beta subunit: TES1_1552; 2-oxoisovalerate ferredoxin oxidoreductase delta subunit: TES1_1554; 2-oxoisovalerate/pyruvate ferredoxin oxidoreductase gamma subunit: TES1_1555.
2-Oxobutanoate => Propanoyl-CoA. 2 Oxidized ferredoxin + 2-Oxobutanoate + CoA <=> 2 Reduced ferredoxin + Propanoyl-CoA + CO2 + 2 H+ (R01199, EC 1.2.7.1). Catalysed by pyruvate ferredoxin oxidoreductase alpha subunit: TES1_1550; pyruvate ferredoxin oxidoreductase beta subunit: TES1_1549; pyruvate ferredoxin oxidoreductase delta subunit: TES1_1551; 2-oxoisovalerate/pyruvate ferredoxin oxidoreductase gamma subunit: TES1_1555.
(S)-3-Methyl-2-oxopentanoic acid => (S)-2-Methylbutanoyl-CoA. (S)-3-Methyl-2-oxopentanoic acid + CoA + 2 Oxidized ferredoxin <=> (S)-2-Methylbutanoyl-CoA + CO2 + 2 Reduced ferredoxin + H+ (R08567, EC 1.2.7.7). Catalysed by 2-oxoisovalerate ferredoxin oxidoreductase alpha subunit: TES1_1553; 2-oxoisovalerate ferredoxin oxidoreductase beta subunit: TES1_1552; 2-oxoisovalerate ferredoxin oxidoreductase delta subunit: TES1_1554; 2-oxoisovalerate/pyruvate ferredoxin oxidoreductase gamma subunit: TES1_1555.
Oxaloacetate <=> L-Aspartate. L-Aspartate + 2-Oxoglutarate <=> Oxaloacetate + L-Glutamate (R00355, EC 2.6.1.1). Catalysed by aspartate aminotransferase: TES1_0491, TES1_1311.
alpha-Isopropylmalate => (2R,3S)-3-Isopropylmalate. (2R,3S)-3-Isopropylmalate <=> alpha-Isopropylmalate (R10170, EC 4.2.1.33). Catalysed by 3-isopropylmalate/(R)-2-methylmalate dehydratase large subunit: TES1_0503; 3-isopropylmalate/(R)-2-methylmalate dehydratase small subunit: TES1_0504.
4-Methyl-2-oxopentanoate => 3-Methylbutanoyl-CoA. 4-Methyl-2-oxopentanoate + CoA + 2 Oxidized ferredoxin <=> 3-Methylbutanoyl-CoA + CO2 + 2 Reduced ferredoxin + H+ (R08566, EC 1.2.7.7). Catalysed by 2-oxoisovalerate ferredoxin oxidoreductase alpha subunit: TES1_1553; 2-oxoisovalerate ferredoxin oxidoreductase beta subunit: TES1_1552; 2-oxoisovalerate ferredoxin oxidoreductase delta subunit: TES1_1554; 2-oxoisovalerate/pyruvate ferredoxin oxidoreductase gamma subunit: TES1_1555.
L-Alanine <=> Pyruvate. L-Alanine + Glyoxylate <=> Pyruvate + Glycine (R00369, EC 2.6.1.-). Catalysed by 2-aminoadipate transaminase: TES1_0495, TES1_1177, TES1_1327; glyoxylate aminotransferase: TES1_0354.
2-(2'-Methylthio)ethylmalic acid <=> 3-(2'-Methylthio)ethylmalic acid (R08620, EC 4.2.1.170). Catalysed by 3-isopropylmalate/(R)-2-methylmalate dehydratase large subunit: TES1_0503.
2-(3'-Methylthio)propylmalic acid <=> 3-(3'-Methylthio)propylmalic acid (R08624, EC 4.2.1.170). Catalysed by 3-isopropylmalate/(R)-2-methylmalate dehydratase large subunit: TES1_0503.
2-(4'-Methylthio)butylmalic acid <=> 3-(4'-Methylthio)butylmalic acid (R08628, EC 4.2.1.170). Catalysed by 3-isopropylmalate/(R)-2-methylmalate dehydratase large subunit: TES1_0503.
2-(5'-Methylthio)pentylmalic acid <=> 3-(5'-Methylthio)pentylmalic acid (R08634, EC 4.2.1.170). Catalysed by 3-isopropylmalate/(R)-2-methylmalate dehydratase large subunit: TES1_0503.
2-(6'-Methylthio)hexylmalic acid <=> 3-(6'-Methylthio)hexylmalic acid (R08641, EC 4.2.1.170). Catalysed by 3-isopropylmalate/(R)-2-methylmalate dehydratase large subunit: TES1_0503.
2-(7'-Methylthio)heptylmalic acid <=> 3-(7'-Methylthio)heptylmalic acid (R08645, EC 4.2.1.170). Catalysed by 3-isopropylmalate/(R)-2-methylmalate dehydratase large subunit: TES1_0503.

Modules complete in this genome
Pyruvate oxidation, pyruvate => acetyl-CoA (M00307)

Related pathways
Citrate cycle (TCA cycle); Arginine biosynthesis; Alanine, aspartate and glutamate metabolism; Glycine, serine and threonine metabolism; Cysteine and methionine metabolism; Valine, leucine and isoleucine biosynthesis; Lysine biosynthesis; Pyruvate metabolism; Propanoate metabolism; Methane metabolism
